SRR9222117.asm1 (Gibbons-Lab/2021_microbiome_course_data): Polyprenyl Metabolism
Organism: an organism or community that the file does not name
6 reactions and 3 genes.
The model file names no subsystems; reactions are grouped by the subsystem or pathway that their identifiers have in BiGG, VMH, KEGG or MetaCyc, so a group may be only a fragment of its pathway.

- 2-C-methyl-D-erythritol 2,4-cyclodiphosphate + 2 Reduced ferredoxin -> 2 Oxidized ferredoxin + H2O + Hmbpp c in the cytosol. HMEDS, encoded by k141_161_44.
- 2 H+ + Hmbpp c + NADH -> H2O + Isopentenyl diphosphate + NAD+ in the cytosol. HMEDR, no gene assigned.
- Farnesyl diphosphate + 7 Isopentenyl diphosphate -> All trans Decaprenyl diphosphate + 7 Diphosphate in the cytosol. Decaprenyl synthase (EC 2.5.1.91), encoded by k141_116_42 or k141_142_5.
- All trans Decaprenyl diphosphate + Isopentenyl diphosphate + H+ -> Diphosphate + Undecaprenyl diphosphate in the cytosol. Undecaprenyl-diphosphate synthase, encoded by k141_142_5.
- Geranylgeranyl diphosphate + 7 Isopentenyl diphosphate + H+ -> 7 Diphosphate + Undecaprenyl diphosphate in the cytosol. IPDPUDCT, encoded by k141_142_5.
- 2-C-methyl-D-erythritol 2,4-cyclodiphosphate + H+ -> 1-hydroxy-2-methyl-2-(E)-butenyl 4-diphosphate + H2O in the cytosol. 2C-methyl-D-erythritol 2,4 cyclodiphosphate dehydratase, encoded by k141_161_44.

Genes: k141_116_42, k141_142_5, k141_161_44